# Bacterial chemotaxis - Mesorhizobium sp. WSM4904
KEGG pathway mews02030
Organism: Mesorhizobium sp. WSM4904 (Prokaryotes > Bacteria > Alphaproteobacteria > Mesorhizobium)
Projected from a reference pathway through KEGG orthologs, so not all of it need apply to this organism.
Only part of this genome's gene assignments is listed here.
Class: Cellular Processes > Cell motility

Interactions and regulation (reference wiring, genes placed by orthology):
  Key: -> activation, -| inhibition, => induced expression, =| repressed expression, --- binding, -+- dissociation, ..> indirect effect, -/- lost interaction, ... state change.
  fliN ..> motA
  D-Ribose -> QAZ47_02520 [rbsB]/QAZ47_05085 [rbsB]/QAZ47_14165 [rbsB]

Genes:
  fliN (QAZ47_12055): flagellar motor switch protein FliN [K02417]
  motA (QAZ47_12045): chemotaxis protein MotA [K02556]
  QAZ47_02520: sugar-binding protein [K10439]
  QAZ47_05085: ABC transporter substrate-binding protein [K10439]
  QAZ47_14165: sugar ABC transporter substrate-binding protein [K10439]
